AGORA2 Campylobacter jejuni subsp jejuni IA3902: Vitamin B6 metabolism
Organism: Campylobacter jejuni subsp jejuni IA3902
13 reactions and 12 genes.

1. 2-(Acetamidomethylene)succinate amidohydrolase (deaminating,decarboxylating)
   2-(Acetamidomethylene)succinate + 2 H2O + H+ → Acetate + CO2 + Ammonium + Succinic semialdehyde  (cytosol)
   Genes: CJSA_RS04900 or WP_002853394.1

2. Pyridoxine biosynthesis glutamine amidotransferase, EC 2.4.2.-
   Glyceraldehyde 3-phosphate + L-glutamine + D-ribulose 5-phosphate(2-) → L-glutamate + 3 H2O + H+ + phosphate + Pyridoxal 5-phosphate  (cytosol)

3. O-Phospho-4-hydroxy-L-threonine:2-oxoglutarate aminotransferase, EC 2.6.1.52
   L-glutamate + 2-Oxo-3-hydroxy-4-phosphobutanoate ⇌ 2-Oxoglutarate + O-Phospho-4-hydroxy-L-threonine  (cytosol)
   Genes: 567106.3.321.peg

4. 4-Hydroxy-L-threonine synthase, EC 4.2.3.1
   H2O + O-Phospho-4-hydroxy-L-threonine → 4-Hydroxy-L-threonine + phosphate  (cytosol)
   Genes: CJSA_RS04035 or WP_002852451.1

5. NAD-dependent threonine 4-phosphate dehydrogenase, EC 1.1.1.262
   NAD+ + O-Phospho-4-hydroxy-L-threonine ⇌ 2-Amino-3-oxo-4-phosphonooxybutyrate + H+ + NADH  (cytosol)
   Genes: 567106.3.1220_6.peg

6. 4-hydroxythreonine-4-phosphate dehydrogenase, EC 1.1.1.262
   2-Amino-3-oxo-4-phosphonooxybutyrate + H+ → 3-Amino-2-oxopropyl phosphate + CO2  (cytosol)
   Genes: WP_002853162.1 or CJSA_RS06160

7. pyridoxine 5-phosphate synthase, EC 2.6.99.2
   3-Amino-2-oxopropyl phosphate + 1-deoxy-D-xylulose 5-phosphate → 2 H2O + H+ + Pyridoxine 5-phosphate + phosphate  (cytosol)
   Genes: 567106.3.1219.peg

8. pyridoxine 5-phosphate oxidase (anaerboic, EC 1.4.3.5
   NAD+ + Pyridoxine 5-phosphate → H+ + NADH + Pyridoxal 5-phosphate  (cytosol)

9. 4-(phosphonooxy)threonine:NAD oxidoreductase
   NAD+ + O-Phospho-4-hydroxy-L-threonine ⇌ 3-Amino-2-oxopropyl phosphate + CO2 + NADH  (cytosol)
   Genes: WP_002853162.1 or CJSA_RS06160

10. Pyridoxamine Kinase, EC 2.7.1.35
   ATP + Pyridoxamine → ADP + H+ + Pyridoxamine 5-phosphate  (cytosol)
   Genes: WP_002851909.1 or CJSA_RS00680

11. Pyridoxamine 5-Phosphate Oxidase, EC 1.4.3.5
   H2O + O2 + Pyridoxamine 5-phosphate → Hydrogen peroxide + Ammonium + Pyridoxal 5-phosphate  (cytosol)
   Genes: WP_002858559.1

12. Pyridoxal Kinase, EC 2.7.1.35
   ATP + Pyridoxal → ADP + H+ + Pyridoxal 5-phosphate  (cytosol)
   Genes: WP_002851909.1 or CJSA_RS00680

13. Pyridoxine Kinase, EC 2.7.1.35
   ATP + Pyridoxine → ADP + H+ + Pyridoxine 5-phosphate  (cytosol)
   Genes: CJSA_RS00680 or WP_002851909.1